AGORA2 Escherichia coli KTE185: CoA synthesis
Organism: Escherichia coli KTE185
13 reactions and 11 genes.

reaction | equation | compartment | EC | gene rule | PMID
r0578: ATP:Pantothenate 4-Phosphotransferase | ATP + pantetheine <-> ADP + H+ + Pantetheine 4-phosphate | cytosol | 2.7.1.33 | 1181731.3.4702_7.peg | -
PTPAT: Phosphopantetheine Adenylyltransferase (Ec 2.7.7.3) | ATP + H+ + Pantetheine 4-phosphate -> Dephospho-CoA + Diphosphate | cytosol | - | 1181731.3.4384_15.peg | -
DPCOAK: Dephospho Coenzyme A Kinase | ATP + Dephospho-CoA -> ADP + CoA + H+ | cytosol | 2.7.1.24 | 1181731.3.472_12.peg | -
2DHPL: 2 dehydropantoate formaldehyde lyase 3 methyl 2 oxobutanoate forming | 2-Dehydropantoate <-> 3-methyl-2-oxobutanoate + formaldehyde | cytosol | - | A13G_RS01970 | -
MOHMT: 3-methyl-2-oxobutanoate hydroxymethyltransferase | 3-methyl-2-oxobutanoate + H2O + 5,10-Methylenetetrahydrofolate -> 2-Dehydropantoate + 5,6,7,8-Tetrahydrofolate | cytosol | 2.1.2.11 | 1181731.3.509.peg | -
DPR: 2-dehydropantoate 2-reductase | 2-Dehydropantoate + H+ + NADPH -> NADP+ + (R)-Pantoate | cytosol | 1.1.1.169 | 1181731.3.785.peg | -
PANTS: pantothenate synthase | beta-alanine + ATP + (R)-Pantoate -> AMP + H+ + (R)-Pantothenate + Diphosphate | cytosol | 6.3.2.1 | 1181731.3.508.peg | -
PNTK: Pantothenate Kinase | ATP + (R)-Pantothenate -> D-4-Phosphopantothenate + ADP + H+ | cytosol | 2.7.1.33 | 1181731.3.4702_7.peg | -
PPNCL3: Phosphopantothenate-Cysteine Ligase | D-4-Phosphopantothenate + ATP + L-cysteine -> N-((R)-4-Phosphopantothenoyl)-L-cysteine + AMP + H+ + Diphosphate | cytosol | 6.3.2.-, 6.3.2.5 | A13G_RS03250 | -
PPCDC: Phosphopantothenoylcysteine Decarboxylase | N-((R)-4-Phosphopantothenoyl)-L-cysteine + H+ -> CO2 + Pantetheine 4-phosphate | cytosol | 4.1.1.36 | 1181731.3.4389.peg | -
r0671: (R)-4-Phosphopantothenate:L-Cysteine Ligase Ec:6.3.2.5 | D-4-Phosphopantothenate + CTP + L-cysteine -> N-((R)-4-Phosphopantothenoyl)-L-cysteine + CMP + H+ + Diphosphate | cytosol | 6.3.2.5 | 1181731.3.4389.peg | -
ACPS1: acyl-carrier protein synthase | apoprotein + CoA -> acyl carrier protein + H+ + adenosine 3,5-bismonophosphate(4-) | cytosol | 2.7.8.7 | A13G_RS09180 | -
ACPpds: [acyl-carrier-protein] phosphodiesterase | acyl carrier protein + H2O -> apoprotein + H+ + Pantetheine 4-phosphate | cytosol | 3.1.4.14 | A13G_RS20220 | -